A KEGG organism pathway
Organism: Geobacter sp. M21 (Prokaryotes > Bacteria > Thermodesulfobacteriota > Geobacter) (part 4 of 7)
Genes are placed on KEGG's reference pathway by orthology. The organism may not use every step.

Reaction sequence 54 (genes listed for only part of it)
Step 2: (S)-4-Amino-5-oxopentanoate <=> 5-Aminolevulinate. Reaction R02272 (GM21_4011), as in step 2 of reaction sequence 10.
Step 3: 5-Aminolevulinate <=> Porphobilinogen. Reaction R00036 (GM21_0410), as in step 3 of reaction sequence 10.
Step 4: Porphobilinogen <=> Hydroxymethylbilane. Reaction R00084 (GM21_0408), as in step 4 of reaction sequence 10.
Step 5: Hydroxymethylbilane <=> Uroporphyrinogen III. Reaction R03165 (GM21_0409), as in step 5 of reaction sequence 10.
Step 6: Uroporphyrinogen III <=> Coproporphyrinogen III. Reaction R03197 (GM21_0015), as in step 7 of reaction sequence 50.
Step 7: Coproporphyrinogen III <=> Coproporphyrin III. Coproporphyrinogen III + 3 Oxygen <=> Coproporphyrin III + 3 Hydrogen peroxide (R04178, EC 1.3.3.15). Catalysed by protoporphyrinogen/coproporphyrinogen III oxidase: GM21_0201.
Step 8: Coproporphyrin III <=> Fe-coproporphyrin III. Fe-coproporphyrin III + 2 H+ <=> Coproporphyrin III + Fe2+ (R11329, EC 4.99.1.9). Catalysed by protoporphyrin/coproporphyrin ferrochelatase: GM21_0038.
Step 9: Fe-coproporphyrin III <=> Heme. Reaction R11522. No gene is listed for this step.

Reaction sequence 55 (genes listed for only part of it)
Step 1: GTP <=> Formamidopyrimidine nucleoside triphosphate. Reaction R00428 (GM21_3787), as in step 1 of reaction sequence 46.
Step 2: Formamidopyrimidine nucleoside triphosphate <=> 2,5-Diaminopyrimidine nucleoside triphosphate. Reaction R05046 (GM21_3787), as in step 2 of reaction sequence 46.
Step 3: 2,5-Diaminopyrimidine nucleoside triphosphate <=> 2,5-Diamino-6-(5'-triphosphoryl-3',4'-trihydroxy-2'-oxopentyl)-amino-4-oxopyrimidine. Reaction R05048 (GM21_3787), as in step 3 of reaction sequence 46.
Step 4: 2,5-Diamino-6-(5'-triphosphoryl-3',4'-trihydroxy-2'-oxopentyl)-amino-4-oxopyrimidine <=> 7,8-Dihydroneopterin 3'-triphosphate. Reaction R04639 (GM21_3787), as in step 4 of reaction sequence 46.
Step 5: 7,8-Dihydroneopterin 3'-triphosphate <=> 6-Carboxy-5,6,7,8-tetrahydropterin. 7,8-Dihydroneopterin 3'-triphosphate + H2O <=> 6-Carboxy-5,6,7,8-tetrahydropterin + Acetaldehyde + Triphosphate (R09959, EC 4.1.2.50). Catalysed by 6-pyruvoyltetrahydropterin/6-carboxytetrahydropterin synthase: GM21_2966.
Step 6: 6-Carboxy-5,6,7,8-tetrahydropterin <=> 7-Carboxy-7-carbaguanine. 6-Carboxy-5,6,7,8-tetrahydropterin <=> 7-Carboxy-7-carbaguanine + Ammonia (R10002, EC 4.3.99.3). Catalysed by 7-carboxy-7-deazaguanine synthase: GM21_2965.
Step 7: 7-Carboxy-7-carbaguanine <=> 7-Cyano-7-carbaguanine. 2 ATP + Ammonia + 7-Carboxy-7-carbaguanine <=> 2 AMP + 2 Diphosphate + 7-Cyano-7-carbaguanine (R09978, EC 6.3.4.20). Catalysed by 7-cyano-7-deazaguanine synthase: GM21_3788.
Step 8: 7-Cyano-7-carbaguanine <=> 7-Aminomethyl-7-carbaguanine. Reaction R07605. No gene is listed for this step.

Reaction sequence 56 (genes listed for only part of it)
Step 1: Glycine <=> L-Serine. 5,10-Methylenetetrahydrofolate + Glycine + H2O <=> Tetrahydrofolate + L-Serine (R00945, EC 2.1.2.1). Catalysed by glycine hydroxymethyltransferase: GM21_1160.
Step 2: L-Serine <=> Hydroxypyruvate. Reaction R00588. No gene is listed for this step.
Step 3: Hydroxypyruvate <=> D-Glycerate. D-Glycerate + NAD+ <=> Hydroxypyruvate + NADH + H+ (R01388, EC 1.1.1.29). Catalysed by glycerate dehydrogenase: GM21_2565.
Step 4: D-Glycerate <=> 2-Phospho-D-glycerate. D-Glycerate + ATP <=> 2-Phospho-D-glycerate + ADP (R08572, EC 2.7.1.165). Catalysed by glycerate 2-kinase: GM21_3717.
Step 5: 2-Phospho-D-glycerate <=> Phosphoenolpyruvate. Reaction R00658 (GM21_3264), as in step 2 of reaction sequence 4.
Step 6: Phosphoenolpyruvate <=> Oxaloacetate. Reaction R00345 (GM21_0209), as in step 3 of reaction sequence 44.
Step 7: Oxaloacetate <=> (S)-Malate. Reaction R00342 (GM21_1325), as in step 10 of reaction sequence 2.
Step 8: (S)-Malate <=> L-Malyl-CoA. Reaction R01256. No gene is listed for this step.
Step 9: L-Malyl-CoA <=> Glyoxylate. Reaction R00473. No gene is listed for this step.
Step 10: Glyoxylate <=> Glycine. Reaction R00588. No gene is listed for this step.

Reaction sequence 57
Step 1: L-Glutamine <=> Carbamoyl phosphate. 2 ATP + L-Glutamine + HCO3- + H2O <=> 2 ADP + Orthophosphate + L-Glutamate + Carbamoyl phosphate (R00575, EC 6.3.5.5). Catalysed by carbamoyl-phosphate synthase large subunit: GM21_2308; carbamoyl-phosphate synthase small subunit: GM21_2310.
Step 2: Carbamoyl phosphate <=> N-Carbamoyl-L-aspartate. Carbamoyl phosphate + L-Aspartate <=> Orthophosphate + N-Carbamoyl-L-aspartate (R01397, EC 2.1.3.2). Catalysed by aspartate carbamoyltransferase catalytic subunit: GM21_2312.
Step 3: N-Carbamoyl-L-aspartate <=> (S)-Dihydroorotate. (S)-Dihydroorotate + H2O <=> N-Carbamoyl-L-aspartate (R01993, EC 3.5.2.3). Catalysed by dihydroorotase: GM21_2311.
Step 4: (S)-Dihydroorotate <=> Orotate. (S)-Dihydroorotate + NAD+ <=> Orotate + H+ + NADH (R01869, EC 1.3.1.14). Catalysed by dihydroorotate dehydrogenase electron transfer subunit: GM21_1819; dihydroorotate dehydrogenase (NAD+) catalytic subunit: GM21_1820.
Step 5: Orotate + 5-Phospho-alpha-D-ribose 1-diphosphate <=> Orotidine 5'-phosphate. Orotidine 5'-phosphate + Diphosphate <=> Orotate + 5-Phospho-alpha-D-ribose 1-diphosphate (R01870, EC 2.4.2.10). Catalysed by orotate phosphoribosyltransferase: GM21_1892.
Step 6: Orotidine 5'-phosphate <=> UMP. Orotidine 5'-phosphate <=> UMP + CO2 (R00965, EC 4.1.1.23). Catalysed by orotidine-5'-phosphate decarboxylase: GM21_1335.

Reaction sequence 58
Step 1: UDP <=> dUDP. Reaction R02018 (GM21_3073), as in step 7 of reaction sequence 52.
Step 2: dUDP <=> dUTP. Reaction R02331 (GM21_2559), as in step 8 of reaction sequence 52.
Step 3: dUTP <=> dUMP. dUTP + H2O <=> dUMP + Diphosphate (R02100, EC 3.6.1.23). Catalysed by dUTP diphosphatase: GM21_2974.
Step 4: dUMP <=> dTMP. 5,10-Methylenetetrahydrofolate + dUMP + NADPH + H+ <=> Tetrahydrofolate + dTMP + NADP+ (R06613, EC 2.1.1.148). Catalysed by thymidylate synthase (FAD): GM21_3806.
Step 5: dTMP <=> dTDP. ATP + dTMP <=> ADP + dTDP (R02094, EC 2.7.4.9). Catalysed by dTMP kinase: GM21_1059.
Step 6: dTDP <=> dTTP. ATP + dTDP <=> ADP + dTTP (R02093, EC 2.7.4.6). Catalysed by nucleoside-diphosphate kinase: GM21_2559.

Reaction sequence 59 (genes listed for only part of it)
Step 1: Uroporphyrinogen III <=> Precorrin 2. Reaction R03194 (GM21_0409), as in step 6 of reaction sequence 10.
Step 2: Precorrin 2 <=> Precorrin 3A. S-Adenosyl-L-methionine + Precorrin 2 <=> S-Adenosyl-L-homocysteine + Precorrin 3A + H+ (R03948, EC 2.1.1.130). Catalysed by precorrin-2/cobalt-factor-2 C20-methyltransferase: GM21_3608.
Step 3: Precorrin 3A <=> Precorrin 3B. Reaction R05217. No gene is listed for this step.
Step 4: Precorrin 3B <=> Precorrin 4. Reaction R05180. No gene is listed for this step.
Step 5: Precorrin 4 <=> Precorrin 5. S-Adenosyl-L-methionine + Precorrin 4 <=> S-Adenosyl-L-homocysteine + Precorrin 5 (R05181, EC 2.1.1.133). Catalysed by precorrin-4/cobalt-precorrin-4 C11-methyltransferase: GM21_3607.
Step 6: Precorrin 5 <=> Precorrin 6X. Reaction R05219. No gene is listed for this step.
Step 7: Precorrin 6X <=> Precorrin 6Y. Reaction R05150. No gene is listed for this step.
Step 8: Precorrin 6Y <=> Precorrin 8X. 2 S-Adenosyl-L-methionine + Precorrin 6Y <=> 2 S-Adenosyl-L-homocysteine + Precorrin 8X + CO2 (R05149, EC 2.1.1.132). Catalysed by precorrin-6B C5,15-methyltransferase / cobalt-precorrin-6B C5,C15-methyltransferase: GM21_3609.
Step 9: Precorrin 8X <=> Hydrogenobyrinate (R05177, EC 5.4.99.61). Catalysed by precorrin-8X/cobalt-precorrin-8 methylmutase: GM21_3611.
Step 10: Hydrogenobyrinate <=> Hydrogenobyrinate a,c diamide. Hydrogenobyrinate + 2 L-Glutamine + 2 ATP + 2 H2O <=> Hydrogenobyrinate a,c diamide + 2 Orthophosphate + 2 L-Glutamate + 2 ADP (R05224, EC 6.3.5.9). Catalysed by cobyrinic acid a,c-diamide synthase: GM21_3894.
Step 11: Hydrogenobyrinate a,c diamide <=> Cob(II)yrinate a,c diamide. Reaction R05227. No gene is listed for this step.

Reaction sequence 60 (genes listed for only part of it)
Step 1: Sulfur-carrier protein <=> Adenylyl-[sulfur-carrier protein]. Reaction R07459. No gene is listed for this step.
Step 2: Adenylyl-[sulfur-carrier protein] <=> Thiocarboxy-[sulfur-carrier protein]. Reaction R07461. No gene is listed for this step.
Step 3: New starting compound: L-Tyrosine <=> Iminoglycine. Reaction R10246. No gene is listed for this step.
Step 4: 1-Deoxy-D-xylulose 5-phosphate + Iminoglycine + Thiocarboxy-[sulfur-carrier protein] <=> 2-[(2R,5Z)-2-Carboxy-4-methylthiazol-5(2H)-ylidene]ethyl phosphate. 1-Deoxy-D-xylulose 5-phosphate + Iminoglycine + Thiocarboxy-[sulfur-carrier protein] <=> 2-[(2R,5Z)-2-Carboxy-4-methylthiazol-5(2H)-ylidene]ethyl phosphate + Sulfur-carrier protein + 2 H2O (R10247, EC 2.8.1.10). Catalysed by thiazole synthase: GM21_0666.
Step 5: 2-[(2R,5Z)-2-Carboxy-4-methylthiazol-5(2H)-ylidene]ethyl phosphate <=> 2-(2-Carboxy-4-methylthiazol-5-yl)ethyl phosphate. Reaction R09977. No gene is listed for this step.
Step 6: New starting compound: Aminoimidazole ribotide <=> 4-Amino-2-methyl-5-(phosphooxymethyl)pyrimidine. Aminoimidazole ribotide + S-Adenosyl-L-methionine <=> 4-Amino-2-methyl-5-(phosphooxymethyl)pyrimidine + 5'-Deoxyadenosine + L-Methionine + Formate + CO (R03472, EC 4.1.99.17). Catalysed by phosphomethylpyrimidine synthase: GM21_3529.
Step 7: 4-Amino-2-methyl-5-(phosphooxymethyl)pyrimidine <=> 4-Amino-5-hydroxymethyl-2-methylpyrimidine diphosphate. ATP + 4-Amino-2-methyl-5-(phosphooxymethyl)pyrimidine <=> ADP + 4-Amino-5-hydroxymethyl-2-methylpyrimidine diphosphate (R04509, EC 2.7.4.7). Catalysed by hydroxymethylpyrimidine kinase / phosphomethylpyrimidine kinase / thiamine-phosphate diphosphorylase: GM21_3528.
Step 8: 4-Amino-5-hydroxymethyl-2-methylpyrimidine diphosphate + 2-(2-Carboxy-4-methylthiazol-5-yl)ethyl phosphate <=> Thiamin monophosphate. 4-Amino-5-hydroxymethyl-2-methylpyrimidine diphosphate + 2-(2-Carboxy-4-methylthiazol-5-yl)ethyl phosphate <=> Thiamin monophosphate + Diphosphate + CO2 (R10712, EC 2.5.1.3). Catalysed by thiamine-phosphate pyrophosphorylase: GM21_0665; hydroxymethylpyrimidine kinase / phosphomethylpyrimidine kinase / thiamine-phosphate diphosphorylase: GM21_3528.
Step 9: Thiamin monophosphate <=> Thiamin diphosphate. ATP + Thiamin monophosphate <=> ADP + Thiamin diphosphate (R00617, EC 2.7.4.16). Catalysed by thiamine-monophosphate kinase: GM21_0619.

Reaction sequence 61 (genes listed for only part of it)
Step 1: D-Glucose 1-phosphate <=> ADP-glucose. ATP + D-Glucose 1-phosphate <=> Diphosphate + ADP-glucose (R00948, EC 2.7.7.27). Catalysed by glucose-1-phosphate adenylyltransferase: GM21_3355.
Step 2: ADP-glucose <=> Amylose. ADP-glucose + Amylose <=> ADP + Amylose (R02421, EC 2.4.1.21). Catalysed by starch synthase: GM21_0580, GM21_3463.
Step 3: Amylose <=> Starch. Reaction R02110. No gene is listed for this step.
Step 4: Starch <=> Maltodextrin. Starch + n H2O <=> (n+1) Maltodextrin (R11261, EC 3.2.1.68). Catalysed by isoamylase: GM21_3439.
Step 5: Maltodextrin <=> 1-alpha-D-[(1->4)-alpha-D-Glucosyl](n-1)-alpha-D-glucopyranoside (R01824, EC 5.4.99.15). Catalysed by (1->4)-alpha-D-glucan 1-alpha-D-glucosylmutase: GM21_0115.
Step 6: 1-alpha-D-[(1->4)-alpha-D-Glucosyl](n-1)-alpha-D-glucopyranoside <=> alpha,alpha-Trehalose. 1-alpha-D-[(1->4)-alpha-D-Glucosyl](n-1)-alpha-D-glucopyranoside + H2O <=> alpha,alpha-Trehalose + Maltodextrin (R11256, EC 3.2.1.141). Catalysed by maltooligosyltrehalose trehalohydrolase: GM21_0113, GM21_2539.

Reaction sequence 62 (genes listed for only part of it)
Step 1: D-Glucose 1-phosphate <=> CDP-glucose. CTP + D-Glucose 1-phosphate <=> Diphosphate + CDP-glucose (R00956, EC 2.7.7.33). Catalysed by glucose-1-phosphate cytidylyltransferase: GM21_3402.
Step 2: CDP-glucose <=> CDP-4-dehydro-6-deoxy-D-glucose. CDP-glucose <=> CDP-4-dehydro-6-deoxy-D-glucose + H2O (R02426, EC 4.2.1.45). Catalysed by CDP-glucose 4,6-dehydratase: GM21_3401.
Step 3: CDP-4-dehydro-6-deoxy-D-glucose <=> CDP-4-dehydro-3,6-dideoxy-D-glucose. CDP-4-dehydro-3,6-dideoxy-D-glucose + NAD+ + H2O <=> CDP-4-dehydro-6-deoxy-D-glucose + NADH + H+ (R03391, EC 1.17.1.1). Catalysed by CDP-4-dehydro-6-deoxyglucose reductase, E1: GM21_3400. Alternatively: CDP-4-dehydro-3,6-dideoxy-D-glucose + NADP+ + H2O <=> CDP-4-dehydro-6-deoxy-D-glucose + NADPH + H+ (R03392, EC 1.17.1.1). Catalysed by CDP-4-dehydro-6-deoxyglucose reductase, E1: GM21_3400.
Step 4: CDP-4-dehydro-3,6-dideoxy-D-glucose <=> CDP-3,6-dideoxy-D-glucose. Reaction R04265. No gene is listed for this step.
Step 5: CDP-3,6-dideoxy-D-glucose <=> CDP-3,6-dideoxy-D-mannose (R04266, EC 5.1.3.10). Catalysed by CDP-paratose 2-epimerase: GM21_2537.

Reaction sequence 63 (genes listed for only part of it)
Step 1: Sedoheptulose 7-phosphate <=> D-glycero-beta-D-manno-Heptose 7-phosphate (R05645, EC 5.3.1.28). Catalysed by D-sedoheptulose 7-phosphate isomerase: GM21_1712.
Step 2: D-glycero-beta-D-manno-Heptose 7-phosphate <=> D-glycero-beta-D-manno-Heptose 1,7-bisphosphate. ATP + D-glycero-beta-D-manno-Heptose 7-phosphate <=> ADP + D-glycero-beta-D-manno-Heptose 1,7-bisphosphate (R05646, EC 2.7.1.167). Catalysed by D-beta-D-heptose 7-phosphate kinase / D-beta-D-heptose 1-phosphate adenosyltransferase: GM21_3395.
Step 3: D-glycero-beta-D-manno-Heptose 1,7-bisphosphate <=> D-glycero-beta-D-manno-Heptose 1-phosphate. D-glycero-beta-D-manno-Heptose 1,7-bisphosphate + H2O <=> D-glycero-beta-D-manno-Heptose 1-phosphate + Orthophosphate (R05647, EC 3.1.3.82). Catalysed by D-glycero-D-manno-heptose 1,7-bisphosphate phosphatase: GM21_1713.
Step 4: D-glycero-beta-D-manno-Heptose 1-phosphate <=> ADP-D-glycero-beta-D-manno-heptose. ATP + D-glycero-beta-D-manno-Heptose 1-phosphate <=> Diphosphate + ADP-D-glycero-beta-D-manno-heptose (R05644, EC 2.7.7.70). Catalysed by D-beta-D-heptose 7-phosphate kinase / D-beta-D-heptose 1-phosphate adenosyltransferase: GM21_3395.
Step 5: ADP-D-glycero-beta-D-manno-heptose <=> ADP-L-glycero-beta-D-manno-heptose. Reaction R05176. No gene is listed for this step.

Reaction sequence 64 (genes listed for only part of it)
Step 1: D-Erythrose 4-phosphate <=> 4-Phospho-D-erythronate. Reaction R01825. No gene is listed for this step.
Step 2: 4-Phospho-D-erythronate <=> 2-Oxo-3-hydroxy-4-phosphobutanoate. Reaction R04210. No gene is listed for this step.
Step 3: 2-Oxo-3-hydroxy-4-phosphobutanoate <=> O-Phospho-4-hydroxy-L-threonine. Reaction R05085. No gene is listed for this step.
Step 4: O-Phospho-4-hydroxy-L-threonine <=> 2-Amino-3-oxo-4-phosphonooxybutyrate. O-Phospho-4-hydroxy-L-threonine + NAD+ <=> 2-Amino-3-oxo-4-phosphonooxybutyrate + NADH + H+ (R05681, EC 1.1.1.262). Catalysed by 4-hydroxythreonine-4-phosphate dehydrogenase: GM21_0061.
Step 5: 2-Amino-3-oxo-4-phosphonooxybutyrate <=> 3-Amino-2-oxopropyl phosphate. 2-Amino-3-oxo-4-phosphonooxybutyrate <=> 3-Amino-2-oxopropyl phosphate + CO2 (R07406, EC 1.1.1.262). Catalysed by 4-hydroxythreonine-4-phosphate dehydrogenase: GM21_0061.
Step 6: 3-Amino-2-oxopropyl phosphate <=> Pyridoxine phosphate. 3-Amino-2-oxopropyl phosphate + 1-Deoxy-D-xylulose 5-phosphate <=> Pyridoxine phosphate + Orthophosphate + 2 H2O (R05838, EC 2.6.99.2). Catalysed by pyridoxine 5-phosphate synthase: GM21_1600.
Step 7: Pyridoxine phosphate <=> Pyridoxal phosphate. Pyridoxine phosphate + Oxygen <=> Hydrogen peroxide + Pyridoxal phosphate (R00278, EC 1.4.3.5). Catalysed by pyridoxamine 5'-phosphate oxidase: GM21_1028.

Reaction sequence 65 (genes listed for only part of it)
Step 1: GTP <=> (8S)-3',8-Cyclo-7,8-dihydroguanosine 5'-triphosphate. GTP + S-Adenosyl-L-methionine + Reduced acceptor <=> (8S)-3',8-Cyclo-7,8-dihydroguanosine 5'-triphosphate + 5'-Deoxyadenosine + L-Methionine + Acceptor (R09394, EC 4.1.99.22). Catalysed by GTP 3',8-cyclase: GM21_1951, GM21_2818, GM21_2931.
Step 2: (8S)-3',8-Cyclo-7,8-dihydroguanosine 5'-triphosphate <=> Precursor Z. (8S)-3',8-Cyclo-7,8-dihydroguanosine 5'-triphosphate + H2O <=> Precursor Z + Diphosphate (R11372, EC 4.6.1.17). Catalysed by cyclic pyranopterin monophosphate synthase: GM21_1949, GM21_2937.
Step 3: Precursor Z <=> Molybdopterin. Reaction R09395. No gene is listed for this step.
Step 4: Molybdopterin <=> Adenylated molybdopterin. ATP + Molybdopterin <=> Diphosphate + Adenylated molybdopterin (R09726, EC 2.7.7.75). Catalysed by molybdopterin adenylyltransferase: GM21_1948.
Step 5: Adenylated molybdopterin <=> Molybdoenzyme molybdenum cofactor. Adenylated molybdopterin + Molybdate <=> Molybdoenzyme molybdenum cofactor + AMP + H2O (R09735, EC 2.10.1.1). Catalysed by molybdopterin molybdotransferase: GM21_1950, GM21_2072, GM21_2936.

Reaction sequence 66 (genes listed for only part of it)
Step 1: AMP <=> IMP. Reaction R00181. No gene is listed for this step.
Step 2: IMP <=> Inosine. IMP + H2O <=> Inosine + Orthophosphate (R01126, EC 3.1.3.5, 3.1.3.-). Catalysed by 5'/3'-nucleotidase: GM21_1555; GMP/IMP 5'-nucleotidase: GM21_2986.
Step 3: From the substrate of step 1: AMP <=> Adenosine. AMP + H2O <=> Adenosine + Orthophosphate (R00183, EC 3.1.3.5). Catalysed by 5'/3'-nucleotidase: GM21_1555.
Step 4: Adenosine <=> Inosine. Adenosine + H2O <=> Inosine + Ammonia (R01560, EC 3.5.4.4). Catalysed by purine-nucleoside/S-methyl-5'-thioadenosine phosphorylase / adenosine deaminase: GM21_3460.
Step 5: Inosine <=> Hypoxanthine. Inosine + Orthophosphate <=> Hypoxanthine + alpha-D-Ribose 1-phosphate (R01863, EC 2.4.2.1). Catalysed by purine-nucleoside/S-methyl-5'-thioadenosine phosphorylase / adenosine deaminase: GM21_3460; purine/pyrimidine-nucleoside phosphorylase: GM21_1187.
Step 6: Hypoxanthine <=> Xanthine. Reaction R01768 or R01769. No gene is listed for this step.
Step 7: Xanthine <=> Urate. Reaction R02103 or R02107. No gene is listed for this step.

Reaction sequence 67
Step 1: Chorismate <=> Prephenate (R01715, EC 5.4.99.5). Catalysed by chorismate mutase: GM21_2335; chorismate mutase / prephenate dehydratase: GM21_0990.
Step 2: Prephenate <=> Phenylpyruvate. Prephenate <=> Phenylpyruvate + H2O + CO2 (R01373, EC 4.2.1.51). Catalysed by chorismate mutase / prephenate dehydratase: GM21_0990.
Step 3: Phenylpyruvate <=> L-Phenylalanine. L-Phenylalanine + 2-Oxoglutarate <=> Phenylpyruvate + L-Glutamate (R00694, EC 2.6.1.1, 2.6.1.9). Catalysed by histidinol-phosphate aminotransferase: GM21_0220; aspartate aminotransferase: GM21_0961.

Reaction sequence 68
Step 1: Chorismate <=> Prephenate. Reaction R01715 (GM21_2335, GM21_0990), as in step 1 of reaction sequence 67.
Step 2: Prephenate <=> 3-(4-Hydroxyphenyl)pyruvate. Prephenate + NAD+ <=> 3-(4-Hydroxyphenyl)pyruvate + CO2 + NADH + H+ (R01728, EC 1.3.1.12). Catalysed by prephenate dehydrogenase: GM21_0991.
Step 3: 3-(4-Hydroxyphenyl)pyruvate <=> L-Tyrosine. L-Tyrosine + 2-Oxoglutarate <=> 3-(4-Hydroxyphenyl)pyruvate + L-Glutamate (R00734, EC 2.6.1.1, 2.6.1.9). Catalysed by histidinol-phosphate aminotransferase: GM21_0220; aspartate aminotransferase: GM21_0961.

Reaction sequence 69
Step 1: Dimethylallyl diphosphate + Isopentenyl diphosphate <=> Geranyl diphosphate. Dimethylallyl diphosphate + Isopentenyl diphosphate <=> Diphosphate + Geranyl diphosphate (R01658, EC 2.5.1.1). Catalysed by geranylgeranyl diphosphate synthase, type II: GM21_3026.
Step 2: Geranyl diphosphate + Isopentenyl diphosphate <=> trans,trans-Farnesyl diphosphate. Geranyl diphosphate + Isopentenyl diphosphate <=> Diphosphate + trans,trans-Farnesyl diphosphate (R02003, EC 2.5.1.10). Catalysed by geranylgeranyl diphosphate synthase, type II: GM21_3026.
Step 3: trans,trans-Farnesyl diphosphate + Isopentenyl diphosphate <=> Geranylgeranyl diphosphate. trans,trans-Farnesyl diphosphate + Isopentenyl diphosphate <=> Diphosphate + Geranylgeranyl diphosphate (R02061, EC 2.5.1.29). Catalysed by geranylgeranyl diphosphate synthase, type II: GM21_3026.

Reaction sequence 70 (genes listed for only part of it)
Step 1: Tetrahydrofolate <=> 5,10-Methylenetetrahydrofolate. Reaction R00945 (GM21_1160), as in step 1 of reaction sequence 56.
Step 2: 5,10-Methylenetetrahydrofolate <=> 5,10-Methenyltetrahydrofolate. 5,10-Methylenetetrahydrofolate + NADP+ <=> 5,10-Methenyltetrahydrofolate + NADPH (R01220, EC 1.5.1.5). Catalysed by methylenetetrahydrofolate dehydrogenase (NADP+) / methenyltetrahydrofolate cyclohydrolase: GM21_1305, GM21_2719.
Step 3: 5,10-Methenyltetrahydrofolate <=> 10-Formyltetrahydrofolate. 5,10-Methenyltetrahydrofolate + H2O <=> 10-Formyltetrahydrofolate + H+ (R01655, EC 3.5.4.9). Catalysed by methylenetetrahydrofolate dehydrogenase (NADP+) / methenyltetrahydrofolate cyclohydrolase: GM21_1305, GM21_2719.
Step 4: 10-Formyltetrahydrofolate <=> Tetrahydrofolate. Reaction R00943. No gene is listed for this step.

Reaction sequence 71 (genes listed for only part of it)
Step 1: Pimeloyl-[acyl-carrier protein] <=> 8-Amino-7-oxononanoate. Reaction R10124. No gene is listed for this step.
Step 2: New starting compound: Pimeloyl-CoA <=> 8-Amino-7-oxononanoate. Reaction R03210. No gene is listed for this step.
Step 3: 8-Amino-7-oxononanoate <=> 7,8-Diaminononanoate. S-Adenosyl-L-methionine + 8-Amino-7-oxononanoate <=> S-Adenosyl-4-methylthio-2-oxobutanoate + 7,8-Diaminononanoate (R03231, EC 2.6.1.62). Catalysed by adenosylmethionine---8-amino-7-oxononanoate aminotransferase: GM21_2166.
Step 4: 7,8-Diaminononanoate <=> Dethiobiotin. ATP + 7,8-Diaminononanoate + CO2 <=> ADP + Orthophosphate + Dethiobiotin (R03182, EC 6.3.3.3). Catalysed by dethiobiotin synthetase: GM21_2165.
Step 5: Dethiobiotin <=> Biotin. Dethiobiotin + Sulfur donor + 2 S-Adenosyl-L-methionine + 2 e- + 2 H+ <=> Biotin + 2 L-Methionine + 2 5'-Deoxyadenosine (R01078, EC 2.8.1.6). Catalysed by biotin synthase: GM21_2164.

Reaction sequence 72 (genes listed for only part of it)
Step 1: Pyruvate <=> (R)-2-Methylmalate. Reaction R07399. No gene is listed for this step.
Step 2: (R)-2-Methylmalate <=> 2-Methylmaleate. (R)-2-Methylmalate <=> 2-Methylmaleate + H2O (R03896, EC 4.2.1.35). Catalysed by 3-isopropylmalate/(R)-2-methylmalate dehydratase large subunit: GM21_1504; 3-isopropylmalate/(R)-2-methylmalate dehydratase small subunit: GM21_1505.
Step 3: 2-Methylmaleate <=> D-erythro-3-Methylmalate. 2-Methylmaleate + H2O <=> D-erythro-3-Methylmalate (R03898, EC 4.2.1.35). Catalysed by 3-isopropylmalate/(R)-2-methylmalate dehydratase large subunit: GM21_1504; 3-isopropylmalate/(R)-2-methylmalate dehydratase small subunit: GM21_1505.
Step 4: D-erythro-3-Methylmalate <=> 2-Oxobutanoate. 2-Oxobutanoate + CO2 + NADH + H+ <=> D-erythro-3-Methylmalate + NAD+ (R00994, EC 1.1.1.85). Catalysed by 3-isopropylmalate dehydrogenase: GM21_3353.

Reaction sequence 73 (genes listed for only part of it)
Step 1: 5-(2-Hydroxyethyl)-4-methylthiazole <=> 4-Methyl-5-(2-phosphooxyethyl)thiazole. Reaction R04448. No gene is listed for this step.
Step 2: New starting compound: 4-Amino-5-hydroxymethyl-2-methylpyrimidine <=> 4-Amino-2-methyl-5-(phosphooxymethyl)pyrimidine. ATP + 4-Amino-5-hydroxymethyl-2-methylpyrimidine <=> ADP + 4-Amino-2-methyl-5-(phosphooxymethyl)pyrimidine (R03471, EC 2.7.1.49). Catalysed by hydroxymethylpyrimidine kinase / phosphomethylpyrimidine kinase / thiamine-phosphate diphosphorylase: GM21_3528.
Step 3: 4-Amino-2-methyl-5-(phosphooxymethyl)pyrimidine <=> 4-Amino-5-hydroxymethyl-2-methylpyrimidine diphosphate. Reaction R04509 (GM21_3528), as in step 7 of reaction sequence 60.
Step 4: 4-Amino-5-hydroxymethyl-2-methylpyrimidine diphosphate + 4-Methyl-5-(2-phosphooxyethyl)thiazole <=> Thiamin monophosphate. 4-Amino-5-hydroxymethyl-2-methylpyrimidine diphosphate + 4-Methyl-5-(2-phosphooxyethyl)thiazole <=> Diphosphate + Thiamin monophosphate (R03223, EC 2.5.1.3). Catalysed by thiamine-phosphate pyrophosphorylase: GM21_0665; hydroxymethylpyrimidine kinase / phosphomethylpyrimidine kinase / thiamine-phosphate diphosphorylase: GM21_3528.

Reaction sequence 74 (genes listed for only part of it)
Step 1: L-Methionine <=> S-Adenosyl-L-methionine. Orthophosphate + Diphosphate + S-Adenosyl-L-methionine <=> ATP + L-Methionine + H2O (R00177, EC 2.5.1.6). Catalysed by S-adenosylmethionine synthetase: GM21_0965, GM21_2943.
Step 2: S-Adenosyl-L-methionine <=> S-Adenosyl-L-homocysteine. Reaction R04858. No gene is listed for this step.
Step 3: S-Adenosyl-L-homocysteine <=> L-Homocysteine. S-Adenosyl-L-homocysteine + H2O <=> Adenosine + L-Homocysteine (R00192, EC 3.13.2.1). Catalysed by adenosylhomocysteinase: GM21_2938.
Step 4: L-Serine + L-Homocysteine <=> L-Cystathionine. Reaction R01290. No gene is listed for this step.

Reaction sequence 75 (genes listed for only part of it)
Step 1: Propanoyl-CoA <=> (S)-Methylmalonyl-CoA. Reaction R01859. No gene is listed for this step.
Step 2: (S)-Methylmalonyl-CoA <=> (R)-Methylmalonyl-CoA. (R)-Methylmalonyl-CoA <=> (S)-Methylmalonyl-CoA (R02765, EC 5.1.99.1). Catalysed by methylmalonyl-CoA/ethylmalonyl-CoA epimerase: GM21_0571.
Step 3: (R)-Methylmalonyl-CoA <=> Succinyl-CoA (R00833, EC 5.4.99.2). Catalysed by methylmalonyl-CoA mutase, N-terminal domain: GM21_0572; methylmalonyl-CoA mutase, C-terminal domain: GM21_1548.

Reaction sequence 76 (genes listed for only part of it)
Step 1: dTDP-4-oxo-6-deoxy-D-glucose <=> dTDP-3,4-dioxo-2,6-dideoxy-D-glucose. dTDP-4-oxo-6-deoxy-D-glucose <=> dTDP-3,4-dioxo-2,6-dideoxy-D-glucose + H2O (R05518, EC 4.2.1.159). Catalysed by dTDP-4-dehydro-6-deoxy-alpha-D-glucopyranose 2,3-dehydratase: GM21_0940.
Step 2: dTDP-3,4-dioxo-2,6-dideoxy-D-glucose <=> dTDP-3-oxo-2,6-dideoxy-D-glucose. Reaction R08927. No gene is listed for this step.
Step 3: dTDP-3-oxo-2,6-dideoxy-D-glucose <=> dTDP-2,6-dideoxy-D-kanosamine (R08928). Catalysed by dTDP-3-amino-2,3,6-trideoxy-4-keto-D-glucose/dTDP-3-amino-3,4,6-trideoxy-alpha-D-glucose/dTDP-2,6-dideoxy-D-kanosamine transaminase: GM21_0941.
Step 4: dTDP-2,6-dideoxy-D-kanosamine <=> dTDP-D-angolosamine. Reaction R08929. No gene is listed for this step.

Reaction sequence 77 (genes listed for only part of it)
Step 1: UDP-N-acetyl-alpha-D-glucosamine <=> UDP-2-acetamido-2,6-dideoxy-beta-L-arabino-hexos-4-ulose. UDP-N-acetyl-alpha-D-glucosamine <=> UDP-2-acetamido-2,6-dideoxy-beta-L-arabino-hexos-4-ulose + H2O (R09697, EC 4.2.1.115). Catalysed by UDP-N-acetylglucosamine 4,6-dehydratase: GM21_3511.
Step 2: UDP-2-acetamido-2,6-dideoxy-beta-L-arabino-hexos-4-ulose <=> UDP-2-acetamido-2,6-dideoxy-beta-L-lyxo-4-hexulose. Reaction R12553. No gene is listed for this step.
Step 3: UDP-2-acetamido-2,6-dideoxy-beta-L-lyxo-4-hexulose <=> UDP-2-acetamido-2,6-dideoxy-beta-L-talose. Reaction R12552. No gene is listed for this step.
Step 4: UDP-2-acetamido-2,6-dideoxy-beta-L-talose <=> UDP-N-acetyl-beta-L-fucosamine (R10676, EC 5.1.3.28). Catalysed by UDP-N-acetyl-L-fucosamine synthase: GM21_3510.

Reaction sequence 78 (genes listed for only part of it)
Step 1: GMP <=> Guanosine. GMP + H2O <=> Guanosine + Orthophosphate (R01227, EC 3.1.3.5, 3.1.3.-). Catalysed by 5'/3'-nucleotidase: GM21_1555; GMP/IMP 5'-nucleotidase: GM21_2986.
Step 2: Guanosine <=> Guanine. Guanosine + Orthophosphate <=> Guanine + alpha-D-Ribose 1-phosphate (R02147, EC 2.4.2.1). Catalysed by purine-nucleoside/S-methyl-5'-thioadenosine phosphorylase / adenosine deaminase: GM21_3460; purine/pyrimidine-nucleoside phosphorylase: GM21_1187.
Step 3: Guanine <=> Xanthine. Reaction R01676. No gene is listed for this step.
Step 4: Xanthine <=> Urate. Reaction R02103 or R02107. No gene is listed for this step.

Reaction sequence 79 (genes listed for only part of it)
Step 1: Sedoheptulose 7-phosphate <=> D-glycero-alpha-D-manno-Heptose 7-phosphate (R09769, EC 5.3.1.28). Catalysed by D-sedoheptulose 7-phosphate isomerase: GM21_1712.
Step 2: D-glycero-alpha-D-manno-Heptose 7-phosphate <=> D-glycero-alpha-D-manno-Heptose 1,7-bisphosphate. Reaction R09770. No gene is listed for this step.
Step 3: D-glycero-alpha-D-manno-Heptose 1,7-bisphosphate <=> D-glycero-alpha-D-manno-Heptose 1-phosphate. D-glycero-alpha-D-manno-Heptose 1,7-bisphosphate + H2O <=> D-glycero-alpha-D-manno-Heptose 1-phosphate + Orthophosphate (R09771, EC 3.1.3.83). Catalysed by D-glycero-D-manno-heptose 1,7-bisphosphate phosphatase: GM21_1713.
Step 4: D-glycero-alpha-D-manno-Heptose 1-phosphate <=> GDP-D-glycero-alpha-D-manno-heptose. Reaction R09772. No gene is listed for this step.

Reaction sequence 80 (genes listed for only part of it)
Step 1: UDP-N-acetyl-alpha-D-glucosamine <=> UDP-N-acetyl-2-amino-2-deoxy-D-glucuronate. UDP-N-acetyl-alpha-D-glucosamine + 2 NAD+ + H2O <=> UDP-N-acetyl-2-amino-2-deoxy-D-glucuronate + 2 NADH + 2 H+ (R00421, EC 1.1.1.136). Catalysed by UDP-N-acetyl-D-glucosamine/UDP-N-acetyl-D-galactosamine dehydrogenase: GM21_2445, GM21_2494.
Step 2: UDP-N-acetyl-2-amino-2-deoxy-D-glucuronate <=> UDP-N-acetyl-D-galactosaminuronic acid. Reaction R08706. No gene is listed for this step.
Step 3: From the substrate of step 1: UDP-N-acetyl-alpha-D-glucosamine <=> UDP-N-acetyl-D-galactosamine. Reaction R00418. No gene is listed for this step.
Step 4: UDP-N-acetyl-D-galactosamine <=> UDP-N-acetyl-D-galactosaminuronic acid. UDP-N-acetyl-D-galactosamine + 2 NAD+ + H2O <=> UDP-N-acetyl-D-galactosaminuronic acid + 2 NADH + 2 H+ (R06894, EC 1.1.1.-). Catalysed by UDP-N-acetyl-D-glucosamine/UDP-N-acetyl-D-galactosamine dehydrogenase: GM21_2445, GM21_2494.

Reaction sequence 81 (genes listed for only part of it)
Step 1: UDP-N-acetyl-alpha-D-glucosamine <=> UDP-2-acetamido-4-dehydro-2,6-dideoxyglucose. Reaction R10266. No gene is listed for this step.

This pathway is Metabolic pathways - Geobacter sp. M21.
KEGG pathway gem01100
